Lahtvee2016 - Automatically generated model for S. cerevisiae - etoh20_1 (BioModels MODEL1511100000): Methionine metabolism
Organism: Saccharomyces cerevisiae
5 reactions.

- O-acetyl-L-homoserine + H2S → acetate + homocysteine in the cytosol. O-acetylserine sulfhydrylase (EC 2.5.1.47), no gene assigned.
- 5-methyltetrahydrofolate + homocysteine → tetrahydrofolate + L-methionine in the cytosol. Methionine synthase (EC 2.1.1.13), no gene assigned.
- ATP + L-methionine + H2O → S-adenosyl-L-methionine + phosphate + diphosphate in the cytosol. S-adenosylmethionine synthetase 1 (EC 2.5.1.6), no gene assigned.
- S-adenosyl-L-homocysteine + H2O → adenosine + homocysteine in the cytosol. Adenosylhomocysteinase (EC 3.3.1.1), no gene assigned.
- L-cystathionine + H2O → pyruvate + homocysteine + NH3 in the cytosol. Putative cystathionine beta-lyase (EC 4.4.1.8), no gene assigned.